Gut microbiome atlas model msp_1789: genome-scale metabolic model of Alloprevotella tannerae (metagenomic species pangenome msp_1789)
An automatically built model of a metagenomic species pangenome from the Human Gut Microbiome Atlas. It has no gene rules.

The model has 787 reactions, 853 metabolites and 0 genes. Metabolites by compartment: cytosol 738, boundary 109, extracellular 5, extracellularC 1.
The model file names no subsystems; reactions are grouped by the subsystem or pathway that their identifiers have in BiGG, VMH, KEGG or MetaCyc, so a group may be only a fragment of its pathway.

Subsystems (reactions, genes):
- Reactions with no subsystem: 216, 0
- Transport: 124, 0
- Exchange and demand reactions: 103, 0
- Purine metabolism: 35, 0
- Pyrimidine metabolism: 19, 0
- Fatty acid biosynthesis: 16, 0
- Aminoacyl-tRNA biosynthesis: 13, 0
- Glycine, serine and threonine metabolism: 12, 0
- Cysteine and methionine metabolism: 11, 0
- Alanine, aspartate and glutamate metabolism: 10, 0
- Glycolysis / Gluconeogenesis: 10, 0
- Lysine biosynthesis: 9, 0
- Lipopolysaccharide biosynthesis: 9, 0
- Citrate cycle (TCA cycle): 8, 0
- Terpenoid backbone biosynthesis: 8, 0
- Fatty Acid Degradation: 8, 0
- Nicotinate and nicotinamide metabolism: 7, 0
- Butanoate metabolism: 7, 0
- Starch and sucrose metabolism: 7, 0
- Porphyrin and chlorophyll metabolism: 6, 0
- Glutathione metabolism: 6, 0
- Peptidoglycan biosynthesis: 6, 0
- Amino sugar and nucleotide sugar metabolism: 5, 0
- Pantothenate and CoA biosynthesis: 5, 0
- Thiamine metabolism: 5, 0
- Drug metabolism - other enzymes: 5, 0
- Riboflavin metabolism: 4, 0
- Pyruvate metabolism: 4, 0
- Streptomycin biosynthesis: 4, 0
- Arginine and proline metabolism: 4, 0
- Ubiquinone and other terpenoid-quinone biosynthesis: 4, 0
- Fructose and mannose metabolism: 4, 0
- One carbon pool by folate: 4, 0
- Pentose phosphate pathway: 4, 0
- Folate biosynthesis: 4, 0
- Nitrogen metabolism: 3, 0
- Glycerophospholipid metabolism: 3, 0
- Propanoate metabolism: 3, 0
- Phenylalanine, tyrosine and tryptophan biosynthesis: 3, 0
- Histidine metabolism: 3, 0
- Vitamin B6 metabolism: 3, 0
- Lipoic acid metabolism: 3, 0
- Taurine and hypotaurine metabolism: 2, 0
- D-Glutamine and D-glutamate metabolism: 2, 0
- Galactose metabolism: 2, 0
- Sulfur metabolism: 2, 0
- Phosphonate and phosphinate metabolism: 2, 0
- Phenylalanine metabolism: 2, 0
- Methane metabolism: 2, 0
- beta-Alanine metabolism: 2, 0
- Carbon fixation in photosynthetic organisms: 2, 0
- Inositol phosphate metabolism: 2, 0
- Glyoxylate and dicarboxylate metabolism: 2, 0
- Benzoate degradation: 2, 0
- Pentose and glucuronate interconversions: 2, 0
- Sphingolipid metabolism: 2, 0
- Arachidonic acid metabolism: 2, 0
- Glycerolipid metabolism: 2, 0
- muropeptide degradation: 2, 0
- (aminomethyl)phosphonate degradation: 1, 0
- pyruvate fermentation to acetate and lactate I: 1, 0
- superoxide radicals degradation: 1, 0
- glucose and glucose-1-phosphate degradation: 1, 0
- Carbon fixation pathways in prokaryotes: 1, 0
- D-Alanine metabolism: 1, 0
- Synthesis and degradation of ketone bodies: 1, 0
- superpathway of (Kdo)2-lipid A biosynthesis: 1, 0
- L-lysine biosynthesis I: 1, 0
- Tyrosine metabolism: 1, 0
- Lysine degradation: 1, 0
- Valine, leucine and isoleucine degradation: 1, 0
- lactose degradation II: 1, 0
- Selenocompound metabolism: 1, 0
- Phenylpropanoid biosynthesis: 1, 0
- Biosynthesis of ansamycins: 1, 0
- Bisphenol degradation: 1, 0
- Caprolactam degradation: 1, 0
- superpathway of purine nucleotides de novo biosynthesis II: 1, 0
- long-chain fatty acid activation: 1, 0
- Glycosphingolipid biosynthesis - ganglio series: 1, 0
- UREA CYCLE: 1, 0
- Ascorbate and aldarate metabolism: 1, 0
- superpathway of cytosolic glycolysis (plants), pyruvate dehydrogenase and TCA cycle: 1, 0
- ATP biosynthesis: 1, 0
- L-leucine degradation I: 1, 0

Biomass reaction Biomass_Bacteria: 54.613 H2O + 59.98 ATP + 0.001787 NAD + 4.5e-05 NADH + 0.000335 NADPH + 0.000112 NADP + 0.000168 CoA + 0.01128 NH3 + 0.000223 FAD + 0.000223 Pyridoxal phosphate + 0.000223 S-Adenosyl-L-methionine + 0.000279 Acetyl-CoA + 0.2557 L-Glutamate + 0.000223 Heme + 0.003008 Mn2+ + 0.5953 Glycine + 0.003008 Zn2+ + 0.4991 L-Alanine + 0.2091 GTP + 0.3334 L-Lysine + 0.2342 L-Aspartate + 0.000223 GSH + 0.00376 Sulfate + 0.2874 L-Arginine + 0.1298 CTP + 0.2557 L-Glutamine + 0.2097 L-Serine + 0.000223 TPP + 0.003008 Cu2+ + 0.1493 L-Methionine + 0.1401 UTP + 0.004512 Ca2+ + 0.05523 L-Tryptophan + 0.18 L-Phenylalanine + 0.134 L-Tyrosine + 3.1e-05 Malonyl-CoA + 9.8e-05 Succinyl-CoA + 0.08899 L-Cysteine + 0.000223 Tetrahydrofolate + 0.004512 Cl- + 0.4378 L-Leucine + 0.02481 dATP + 0.03327 Putrescine + 0.0921 L-Histidine + 0.000223 5-10-Methylenetetrahydrofolate + 0.2148 L-Proline + 0.2342 L-Asparagine + 0.003008 Co2+ + 0.4119 L-Valine + 0.2465 L-Threonine + 0.000223 10-Formyltetrahydrofolate + 0.000223 Chorismate + 0.000223 Riboflavin + 0.02561 dGTP + 0.007519 Mg + 0.006744 Spermidine + 0.2823 L-Isoleucine + 0.000223 5-Methyltetrahydrofolate + 0.02561 dCTP + 0.02481 TTP + 0.000223 Siroheme + 5.5e-05 Bactoprenyl diphosphate + 0.006767 Fe2+ + 0.006767 fe3 + 0.001345 two linked disacharide tripeptide murein units (uncrosslinked, middle of chain) + 0.000605 two disacharide linked murein units, tripeptide crosslinked tetrapeptide (A2pm->D-ala) (middle of chain) + 0.005381 two linked disacharide tetrapeptide murein units (uncrosslinked, middle of chain) + 0.005448 two disacharide linked murein units, tetrapeptide corsslinked tetrapeptide (A2pm->D-ala) (middle of chain) + 0.000673 three disacharide linked murein units (tetrapeptide crosslinked tetrapeptide (A2pm->D-ala) & tetrapeptide corsslinked tetrapeptide (A2pm->D-ala)) (middle of chain) => 59.81 ADP + 58.8062 Phosphate + 0.7498 PPi + 59.81 H+ + Biomass